# Biosynthesis of nucleotide sugars - Bacillus sp. R45
KEGG pathway bacx01250
Organism: Bacillus sp. R45 (Prokaryotes > Bacteria > Bacilli > Bacillus)
The steps and any description are KEGG's general ones. This genome's genes are matched to them by orthology.
Only part of this genome's gene assignments is listed here.
Class: Pathway map

UDP-GlcNAc biosynthesis, prokaryotes, Fru-6P => UDP-GlcNAc (module M00909, complete in this genome)
1. D-Fructose 6-phosphate => D-Glucosamine 6-phosphate. L-Glutamine + D-Fructose 6-phosphate <=> L-Glutamate + D-Glucosamine 6-phosphate (R00768, EC 2.6.1.16). Catalysed by glutamine---fructose-6-phosphate transaminase (isomerizing): glmS (L3V45_01145).
2. D-Glucosamine 6-phosphate => alpha-D-Glucosamine 1-phosphate. Reaction R02060.
3. alpha-D-Glucosamine 1-phosphate => N-Acetyl-alpha-D-glucosamine 1-phosphate. Acetyl-CoA + alpha-D-Glucosamine 1-phosphate <=> CoA + N-Acetyl-alpha-D-glucosamine 1-phosphate (R05332, EC 2.3.1.157). Catalysed by bifunctional UDP-N-acetylglucosamine pyrophosphorylase / glucosamine-1-phosphate N-acetyltransferase: glmU (L3V45_00315).
4. N-Acetyl-alpha-D-glucosamine 1-phosphate => UDP-N-acetyl-alpha-D-glucosamine. UTP + N-Acetyl-alpha-D-glucosamine 1-phosphate <=> Diphosphate + UDP-N-acetyl-alpha-D-glucosamine (R00416, EC 2.7.7.23). Catalysed by bifunctional UDP-N-acetylglucosamine pyrophosphorylase / glucosamine-1-phosphate N-acetyltransferase: glmU.

Further reactions
- dTDP-glucose => dTDP-4-oxo-6-deoxy-D-glucose. dTDP-glucose <=> dTDP-4-oxo-6-deoxy-D-glucose + H2O (R06513, EC 4.2.1.46). Catalysed by dTDP-glucose 4,6-dehydratase: rfbB (L3V45_17995).
- UDP-glucose <=> UDP-alpha-D-galactose (R00291, EC 5.1.3.2). Catalysed by UDP-glucose 4-epimerase: galE (L3V45_05940), galE (L3V45_18515).

Modules complete in this genome
- UDP-GlcNAc biosynthesis, prokaryotes, Fru-6P => UDP-GlcNAc (M00909)
- UDP-MurNAc biosynthesis, Fru-6P => UDP-MurNAc (M00995)
